AGORA2 Escherichia coli P0299438 10: Drug metabolism
Organism: Escherichia coli P0299438 10
184 reactions and 3 genes.

reaction | equation | compartment | EC | gene rule | PMID
1-hydroxy S-ibuprofen beta-glucuronidase | 1-hydroxy S-ibuprofen-glucuronide + H2O → 1-hydroxy S-ibuprofen + D-glucuronate + H+ | cytosol | - | 1116045.3.1794_56.peg | -
1-OH-midazolam-glucuronide beta-glucuronidase | 1-OH-midazolam-glucuronide + H2O → 1-OH-midazolam + D-glucuronate | cytosol | - | 1116045.3.1794_56.peg | -
2-hydroxy-atorvastatin-acyl-glucuronide beta-glucuronidase | 2-hydroxy-atorvastatin-acyl-glucuronide + H2O → 2-hydroxy-atorvastatin-acid / ortho-hydroxy-atorvastatin acid + D-glucuronate + H+ | cytosol | - | 1116045.3.1794_56.peg | -
2-hydroxy-atorvastatin-lactone-glucuronide beta-glucuronidase | 2-hydroxy-atorvastatin-lactone-glucuronide + H2O → 2-hydroxy-atorvastatin-lactone / ortho-hydroxy-atorvastatin lactone + D-glucuronate | cytosol | - | 1116045.3.1794_56.peg | -
2-hydroxy-S-ibuprofen beta-glucuronidase | 2-hydroxy S-ibuprofen-glucuronide + H2O → 2-hydroxy-S-ibuprofen + D-glucuronate + H+ | cytosol | - | 1116045.3.1794_56.peg | -
2-Hydroxy Carbamazepine Glucuronide beta-glucuronidase | 2-Hydroxy Carbamazepine Glucuronide + H2O → 2-Hydroxycarbamazepine + D-glucuronate | cytosol | - | 1116045.3.1794_56.peg | -
2-Hydroxymetronidazole Glucuronide beta-glucuronidase | 2-Hydroxymetronidazole Glucuronide + H2O → 2-Hydroxymetronidazole + D-glucuronate | cytosol | - | 1116045.3.1794_56.peg | -
3-hydroxy S-ibuprofen beta-glucuronidase | 3-hydroxy S-ibuprofen-glucuronide + H2O → 3-hydroxy S-ibuprofen + D-glucuronate + H+ | cytosol | - | 1116045.3.1794_56.peg | -
3-Hydroxy Carbamazepine Glucuronide beta-glucuronidase | 3-Hydroxy Carbamazepine Glucuronide + H2O → 3-Hydroxycarbamazepine + D-glucuronate | cytosol | - | 1116045.3.1794_56.peg | -
3-Hydroxydesloratadine Glucuronide beta-glucuronidase | 3-Hydroxydesloratadine Glucuronide + H2O → 3-Hydroxydesloratadine + D-glucuronate | cytosol | - | 1116045.3.1794_56.peg | -
3-Hydroxy N-Desethylamiodarone Glucuronide (3-Hydroxy_MDEA_Glc) (M15) beta-glucuronidase | 3-Hydroxy N-Desethylamiodarone Glucuronide (3-Hydroxy_MDEA_Glc) (M15) + H2O → 3-Hydroxy N-Desethylamiodarone (3-Hydroxy_MDEA) (M8) + D-glucuronate | cytosol | - | 1116045.3.1794_56.peg | -
3-Hydroxymorphinan O-Glucuronide beta-glucuronidase | 3-Hydroxymorphinan O-Glucuronide + H2O → 3-Hydroxymorphinan + D-glucuronate | cytosol | - | 1116045.3.1794_56.peg | -
4-Dehydroxytempol 1-O-Glucuronide beta-glucuronidase | 4-Dehydroxytempol 1-O-Glucuronide + H2O → 4-Dehydroxytempol + D-glucuronate + H+ | cytosol | - | 1116045.3.1794_56.peg | -
4-OH-midazolam-glucuronide beta-glucuronidase | 4-OH-midazolam-glucuronide + H2O → 4-OH-midazolam + D-glucuronate | cytosol | - | 1116045.3.1794_56.peg | -
4-Hydroxydiclofenac Glucuronide beta-glucuronidase | 4-Hydroxydiclofenac Glucuronide + H2O → 4-Hydroxydiclofenac + D-glucuronate + H+ | cytosol | - | 1116045.3.1794_56.peg | -
4-Hydroxybenzyl Ketoprofen Glucuronide beta-glucuronidase | 4-Hydroxybenzyl Ketoprofen Glucuronide + H2O → 4-Hydroxybenzyl Ketoprofen + D-glucuronate + H+ | cytosol | - | 1116045.3.1794_56.peg | -
4-Hydroxy Levamisole Glucuronide beta-glucuronidase | 4-Hydroxy Levamisole Glucuronide + H2O → 4-Hydroxy Levamisole (M1) + D-glucuronate | cytosol | - | 1116045.3.1794_56.peg | -
4-Hydroxymethamphetamine Glucuronide beta-glucuronidase | 4-Hydroxymethamphetamine Glucuronide + H2O → 4-Hydroxymethamphetamine + D-glucuronate + H+ | cytosol | - | 1116045.3.1794_56.peg | -
4-Hydroxypropranolol Glucuronide beta-glucuronidase | 4-Hydroxypropranolol Glucuronide + H2O → 4-Hydroxypropanolol + D-glucuronate | cytosol | - | 1116045.3.1794_56.peg | -
4-Hydroxy Triazolam Glucuronide beta-glucuronidase | 4-Hydroxy Triazolam Glucuronide + H2O → 4-Hydroxytriazolam + D-glucuronate | cytosol | - | 1116045.3.1794_56.peg | -
4-Hydroxyvoriconazole Glucuronide beta-glucuronidase | 4-Hydroxyvoriconazole Glucuronide + H2O → 4-Hydroxyvoriconazole + D-glucuronate + H+ | cytosol | - | 1116045.3.1794_56.peg | -
5-hydroxy-fluvastatin-glucuronide beta-glucuronidase | 5-hydroxy-fluvastatin-glucuronide + H2O → 5-hydroxy-fluvastatin + D-glucuronate | cytosol | - | 1116045.3.1794_56.peg | -
5-Hydroxy-Sulfapyridine-O-Glucuronide beta-glucuronidase | 5-Hydroxy-Sulfapyridine-O-Glucuronide + H2O → 5-Hydroxy-Sulfapyridine + D-glucuronate + H+ | cytosol | - | 1116045.3.1794_56.peg | -
6-beta-OH-gliclazide-glucuronide beta-glucuronidase | 6-beta-OH-gliclazide-glucuronide + H2O → 6-beta-OH-gliclazide + D-glucuronate | cytosol | - | 1116045.3.1794_56.peg | -
6-hydroxy-fluvastatin-glucuronide beta-glucuronidase | 6-hydroxy-fluvastatin-glucuronide + H2O → 6-hydroxy-fluvastatin + D-glucuronate | cytosol | - | 1116045.3.1794_56.peg | -
7-beta-OH-gliclazide beta-glucuronidase | 7-beta-OH-gliclazide-glucuronide + H2O → 7-beta-OH-gliclazide + D-glucuronate | cytosol | - | 1116045.3.1794_56.peg | -
7-hydroxy-Efavirenz Glucuronide beta-glucuronidase | 7-hydroxy-Efavirenz Glucuronide + H2O → 7-hydroxy-Efavirenz + D-glucuronate + H+ | cytosol | - | 1116045.3.1794_56.peg | -
8 14-Dihydroxyefavirenz Glucuronide beta-glucuronidase | 8,14-Dihydroxyefavirenz Glucuronide + H2O → 8,14-Dihydroxyefavirenz + D-glucuronate + H+ | cytosol | - | 1116045.3.1794_56.peg | -
8-hydroxy-Efavirenz Glucuronide beta-glucuronidase | 8-hydroxy-Efavirenz Glucuronide + H2O → 8-hydroxy-Efavirenz + D-glucuronate + H+ | cytosol | - | 1116045.3.1794_56.peg | -
5-aminosalicylic acid acetylation | 5-Aminosalicylic Acid (Mesalamine) + Acetyl-CoA → N-Acetyl-5-Aminosalicylic Acid + CoA | cytosol | - | 1116045.3.1603_48.peg | -
Acetaminophen glucuronide beta-glucuronidase | Acetaminophen glucuronide + H2O → acetaminophen/ paracetamol + D-glucuronate | cytosol | - | 1116045.3.1794_56.peg | -
Acetaminophen Glucuronide beta-glucuronidase | Acetaminophen Glucuronide + H2O → acetaminophen/ paracetamol + D-glucuronate | cytosol | - | 1116045.3.1794_56.peg | -
Acetyl 4-Aminobenzoylglycine Glucuronide beta-glucuronidase | Acetyl 4-Aminobenzoylglycine Glucuronide + H2O → Acetyl 4-Aminobenzoylglycine + D-glucuronate | cytosol | - | 1116045.3.1794_56.peg | -
Glycerone Phosphate Phosphohydrolase (Fostamatinib), periplasmatic | O2 [periplasm] + R788 (Fostamatinib) [periplasm] → CO2 [periplasm] + H+ [cytosol] + phosphate [cytosol] + R406 [periplasm] | several | - | - | -
4-Hydroxyalprazolam Glucuronide beta-glucuronidase | 4-Hydroxyalprazolam Glucuronide + H2O → 4-Hydroxyalprazolam + D-glucuronate | cytosol | - | 1116045.3.1794_56.peg | -
Alpha-Hydroxyalprazolam Glucuronide beta-glucuronidase | Alpha-Hydroxyalprazolam Glucuronide + H2O → Alpha-Hydroxyalprazolam + D-glucuronate | cytosol | - | 1116045.3.1794_56.peg | -
Desmethylalfentanil Glucuronide (AM14 Glucuronide) beta-glucuronidase | Desmethylalfentanil Glucuronide (AM14 Glucuronide) + H2O → Desmethylalfentanil (AM14) + D-glucuronate + H+ | cytosol | - | 1116045.3.1794_56.peg | -
AM1c-glucuronide (cyclosporine) beta-glucuronidase | AM1c-glucuronide (cyclosporine) + H2O → AM1c (cyclosporine) + D-glucuronate | cytosol | - | 1116045.3.1794_56.peg | -
N-(4-Hydroxyphenyl)Propanamide Glucuronide (AM5 Glucuronide) beta-glucuronidase | N-(4-Hydroxyphenyl)Propanamide Glucuronide (AM5 Glucuronide) + H2O → N-(4-Hydroxyphenyl)Propanamide (AM5) + D-glucuronate + H+ | cytosol | - | 1116045.3.1794_56.peg | -
Desmethylnoralfentanil Glucuronide (AM6 Glucuronide) beta-glucuronidase | Desmethylnoralfentanil Glucuronide (AM6 Glucuronide) + H2O → Desmethylnoralfentanil (AM6) + D-glucuronate + H+ | cytosol | - | 1116045.3.1794_56.peg | -
Carboxylamiodarone Glucuronide (M19) beta-glucuronidase | Carboxylamiodarone Glucuronide (M19) + H2O → Carboxylamiodarone (M12) + D-glucuronate + H+ | cytosol | - | 1116045.3.1794_56.peg | -
Amiodarone Glucuronide (M16) beta-glucuronidase | Amiodarone Glucuronide (M16) + H2O → Amiodarone + D-glucuronate + H+ | cytosol | - | 1116045.3.1794_56.peg | -
Amantadine M6 Glucuronide beta-glucuronidase | Amantadine M6 Glucuronide + H2O → Oxidation Product Of M3 M6 + D-glucuronate | cytosol | - | 1116045.3.1794_56.peg | -
4-Aminobenzoylglycine Glucuronide beta-glucuronidase | 4-Aminobenzoylglycine Glucuronide + H2O → 4-Aminobenzoylglycine + D-glucuronate | cytosol | - | 1116045.3.1794_56.peg | -
atorvastatin-acyl-glucuronide / G2 beta-glucuronidase | atorvastatin-acyl-glucuronide / G2 → atorvastatin-lactone + D-glucuronate | cytosol | - | 1116045.3.1794_56.peg | -
atorvastatin-ether-glucuronide -G1 beta-glucuronidase | atorvastatin-ether-glucuronide -G1 + 2 H2O → atorvastatin-acid + 2 D-glucuronate | cytosol | - | 1116045.3.1794_56.peg | -
atorvastatin-lactone-ether-glucuronide / G3 beta-glucuronidase | atorvastatin-lactone-ether-glucuronide / G3 + H2O → atorvastatin-lactone + D-glucuronate | cytosol | - | 1116045.3.1794_56.peg | -
Bis-(P-Hydroxy-Phenyl)-Pyridyl-2-Methane Glucuronide beta-glucuronidase | Bis-(P-Hydroxy-Phenyl)-Pyridyl-2-Methane Glucuronide + H2O → (Bis-(P-Hydroxyphenyl)-Pyridyl-2-Methane + D-glucuronate + H+ | cytosol | - | 1116045.3.1794_56.peg | -
BILR M10 beta-glucuronidase | BILR M10 + H2O → BILR 355 + D-glucuronate + H+ | cytosol | - | 1116045.3.1794_56.peg | -
BILR M12 beta-glucuronidase | BILR M12 + H2O → BILR M7 + D-glucuronate + H+ | cytosol | - | 1116045.3.1794_56.peg | -
BILR M15 beta-glucuronidase | BILR M15 + H2O → BILR M14 + D-glucuronate + H+ | cytosol | - | 1116045.3.1794_56.peg | -
BILR M16 beta-glucuronidase | BILR M16 + H2O → BILR 355 + D-glucuronate + H+ | cytosol | - | 1116045.3.1794_56.peg | -
Bosentan Glucuronide beta-glucuronidase | Bosentan Glucuronide + H2O → Bosentan + D-glucuronate + H+ | cytosol | - | 1116045.3.1794_56.peg | -
Benzoic Acid Glucuronide beta-glucuronidase | Benzoic Acid Glucuronide + H2O → benzoate + D-glucuronate + H+ | cytosol | - | 1116045.3.1794_56.peg | -
Chloramphenicol Microbiota nitroreduction, periplasmatic | Chloramphenicol [periplasm] + H+ [cytosol] + NADPH [cytosol] ⇌ H2O [cytosol] + NADP+ [cytosol] + Nitrosochloramphenicol [periplasm] | several | - | - | -
S-carboxy ibuprofen beta-glucuronidase | S-carboxy ibuprofen glucuronide + H2O → S-carboxy ibuprofen + D-glucuronate + H+ | cytosol | - | 1116045.3.1794_56.peg | -
Carbamazepine Glucuronide beta-glucuronidase | Carbamazepine Glucuronide + H2O → Carbamazepine + D-glucuronate | cytosol | - | 1116045.3.1794_56.peg | -
Cytochrome Cbb3 oxidase (Ubiquinol), periplasmatic | 4 H+ [cytosol] + 0.5 O2 [cytosol] + Ubiquinol-8 [cytosol] → H2O [cytosol] + 4 H+ [periplasm] + Ubiquinone-8 [cytosol] | several | - | - | -
CD6168 Glucuronide beta-glucuronidase | CD6168 Glucuronide + H2O → CD6168 + D-glucuronate + 2 H+ | cytosol | - | 1116045.3.1794_56.peg | -
Chloramphenicol 3-Glucuronide beta-glucuronidase | Chloramphenicol 3-Glucuronide + H2O → Chloramphenicol + D-glucuronate | cytosol | - | 1116045.3.1794_56.peg | -
Carboxycelecoxib Glucuronide beta-glucuronidase | Carboxycelecoxib Glucuronide + H2O → Carboxycelecoxib + D-glucuronate + H+ | cytosol | - | 1116045.3.1794_56.peg | -
Celecoxib Glucuronide beta-glucuronidase | Celecoxib Glucuronide + H2O → Celecoxib + D-glucuronate | cytosol | - | 1116045.3.1794_56.peg | -
Clopidogrel Acyl-Beta-D-Glucuronide beta-glucuronidase | Clopidogrel Acyl-Beta-D-Glucuronide + H2O → Clopidogrel Carboxylic Acid + D-glucuronate | cytosol | - | 1116045.3.1794_56.peg | -
cerivastatin-M1-glucuronide beta-glucuronidase | cerivastatin-M1-glucuronide + H2O → cerivastatin-M1 + D-glucuronate | cytosol | - | 1116045.3.1794_56.peg | -
cerivastatin-M23-glucuronide beta-glucuronidase | cerivastatin-M23-glucuronide + H2O → cerivastatin-M23 + D-glucuronate | cytosol | - | 1116045.3.1794_56.peg | -
Clonazepam Microbiota nitroreduction, periplasmatic | Clonazepam [periplasm] + 3 H+ [cytosol] + 3 NADPH [cytosol] ⇌ 7-Aminoclonazepam [periplasm] + 2 H2O [cytosol] + 3 NADP+ [cytosol] | several | - | - | -
Deaminated Amiodarone Glucuronide (M14) beta-glucuronidase | Deaminated Amiodarone Glucuronide (M14) + H2O → Deaminated Amiodarone (M5) + D-glucuronate | cytosol | - | 1116045.3.1794_56.peg | -
Diclofenac Acyl Glucuronide beta-glucuronidase | Diclofenac Acyl Glucuronide + H2O → Diclofenac + D-glucuronate + H+ | cytosol | - | 1116045.3.1794_56.peg | -
Di-N-Desethylamiodarone Glucuronide Conjugate (DDEA_Glc) beta-glucuronidase | Di-N-Desethylamiodarone Glucuronide Conjugate (DDEA_Glc) + H2O → Di-N-Desethylamiodarone (DDEA) + D-glucuronate | cytosol | - | 1116045.3.1794_56.peg | -
Desmethylastemozole Glucuronide beta-glucuronidase | Desmethylastemozole Glucuronide + H2O → Desmethylastemizole + D-glucuronate | cytosol | - | 1116045.3.1794_56.peg | -
Digoxin 16-Glucuronide beta-glucuronidase | Digoxin 16-Glucuronide + H2O → Digoxin + D-glucuronate + H+ | cytosol | - | 1116045.3.1794_56.peg | -
Deleobuvir Glucuronide beta-glucuronidase | Deleobuvir Glucuronide + H2O → Deleobuvir + D-glucuronate + 2 H+ | cytosol | - | 1116045.3.1794_56.peg | -
Donepezil Metabolite M11 beta-glucuronidase | Donepezil Metabolite M11 + H2O → 6-O-Desmethyldonepezil + D-glucuronate | cytosol | - | 1116045.3.1794_56.peg | -
Donepezil Metabolite M12 beta-glucuronidase | Donepezil Metabolite M12 + H2O → 5-O-Desmethyl Donepezil + D-glucuronate | cytosol | - | 1116045.3.1794_56.peg | -
Donepezil Metabolite M13 beta-glucuronidase | Donepezil Metabolite M13 + H2O → Donepezil Metabolite M9 + D-glucuronate | cytosol | - | 1116045.3.1794_56.peg | -
Donepezil Metabolite M14 beta-glucuronidase | Donepezil Metabolite M14 + H2O → Donepezil Metabolite M9 + D-glucuronate | cytosol | - | 1116045.3.1794_56.peg | -
Etravarine Dihydroxylated Glucuronide beta-glucuronidase | Etravarine Dihydroxylated Glucuronide + H2O → Etravarine Dihydroxylated (M4, M5, M6) + D-glucuronate + H+ | cytosol | - | 1116045.3.1794_56.peg | -
Dihydroxyvoriconazole Glucuronide beta-glucuronidase | Dihydroxyvoriconazole Glucuronide + H2O → Dihydroxyvoriconazole + D-glucuronate + H+ | cytosol | - | 1116045.3.1794_56.peg | -
Dextrorphan O-Glucuronide beta-glucuronidase | Dextrorphan O-Glucuronide + H2O → Dextrorphan + D-glucuronate + H+ | cytosol | - | 1116045.3.1794_56.peg | -
Efavirenz Glucuronide beta-glucuronidase | Efavirenz Glucuronide + H2O → Efavirenz + D-glucuronate + H+ | cytosol | - | 1116045.3.1794_56.peg | -
Eltrombopag Glucuronide (M2) beta-glucuronidase | Eltrombopag Glucuronide (M2) + H2O → Eltrombopag + D-glucuronate + H+ | cytosol | - | 1116045.3.1794_56.peg | -
Eltrombopag M4 (Glucuronide Conjugate) beta-glucuronidase | Eltrombopag M4 (Glucuronide Conjugate) + H2O → D-glucuronate + H+ + Sb_Y (Intermediate Of M4) | cytosol | - | 1116045.3.1794_56.peg | -
Estradiol-17-glucuronide beta-glucuronidase | 17beta-estradiol 3-glucosiduronic acid + H2O → Estradiol c + D-glucuronate + H+ | cytosol | - | 1116045.3.1794_56.peg | -
Estriol-16-glucuronide beta-glucuronidase | 16-Glucuronide-estriol + H2O → Estriol c + D-glucuronate + H+ | cytosol | - | 1116045.3.1794_56.peg | -
Estrone-3-glucuronide beta-glucuronidase | estrone 3-glucosiduronic acid + H2O → Estrone cytosol + D-glucuronate + H+ | cytosol | - | 1116045.3.1794_56.peg | -
Ezetimibe Glucuronide beta-glucuronidase | Ezetimibe Glucuronide + H2O → Ezetimibe + D-glucuronate | cytosol | - | 1116045.3.1794_56.peg | -
Cytosine Deaminase (5-Fluorocytosine) | 5-Fluorocytosine + H2O + H+ → 5-Fluorouracil + Ammonium | cytosol | - | 1116045.3.337.peg | -
Cytosine Deaminase (5-Fluorocytosine), periplasmatic | 5-Fluorocytosine + H2O + H+ → 5-Fluorouracil + Ammonium | periplasm | - | - | -
fluvstatin-glucuronide beta-glucuronidase | fluvstatin-glucuronide + H2O → fluvastatin + D-glucuronate | cytosol | - | 1116045.3.1794_56.peg | -
des-isopropyl-dihydro-fluvastatin-tetranor-glucuronide beta-glucuronidase | des-isopropyl-dihydro-fluvastatin-tetranor-glucuronide + H2O → des-isopropyl-dihydro-fluvastatin-tetranor + D-glucuronate | cytosol | - | 1116045.3.1794_56.peg | -
Galantamine Glucuronide beta-glucuronidase | Galantamine Glucuronide + H2O → D-glucuronate + Galantamine | cytosol | - | 1116045.3.1794_56.peg | -
Gemfibrozil 1-O-Beta-Glucuronide beta-glucuronidase | Gemfibrozil 1-O-Beta-Glucuronide + H2O → D-glucuronate + Gemfibrozil + H+ | cytosol | - | 1116045.3.1794_56.peg | -
M3 Glucuronide beta-glucuronidase | M3 Glucuronide + H2O → D-glucuronate + Gemfibrozil M3 (Benzoic Acid Metabolite) + H+ | cytosol | - | 1116045.3.1794_56.peg | -
M2 Glucuronide beta-glucuronidase | M2 Glucuronide + H2O → D-glucuronate + Gemfibrozil M2 (Benzyl Alcohol Metabolite) + H+ | cytosol | - | 1116045.3.1794_56.peg | -
M1 Glucuronide beta-glucuronidase | M1 Glucuronide + H2O → D-glucuronate + Gemfibrozil M1 (4-Ring Hydroxylated Metabolite) + H+ | cytosol | - | 1116045.3.1794_56.peg | -
glucuronide-thiomethyl-acetaminophen conjugate beta-glucuronidase | glucuronide-thiomethyl-acetaminophen conjugate + H2O → D-glucuronate + thiomethyl-conjugate-acetaminophen | cytosol | - | 1116045.3.1794_56.peg | -
H+/K+ Gastric/Non-Gastric P-ATPase And ABC ATPase, periplasmatic | ATP [cytosol] + H2O [cytosol] + potassium [periplasm] → ADP [cytosol] + H+ [periplasm] + potassium [cytosol] + phosphate [cytosol] | several | 3.6.3.10, 3.6.3.12 | - | -
Hesperetin 3 7-Diglucuronide beta-glucuronidase | H2O + Hesperetin 3,7-Diglucuronide → D-glucuronate + Hesperetin 7-O-Glucuronide (Aglycone Of Hesperidin) | cytosol | - | 1116045.3.1794_56.peg | -
Hesperetin 7-O-Glucuronide (Aglycone Of Hesperidin) beta-glucuronidase | H2O + Hesperetin 7-O-Glucuronide (Aglycone Of Hesperidin) → D-glucuronate + Hesperetin | cytosol | - | 1116045.3.1794_56.peg | -
Hesperetin 3 7-Diglucuronide beta-glucuronidase | H2O + Hesperetin 3,7-Diglucuronide → D-glucuronate + Hesperetin 3-O-Glucuronide (Aglycone Of Hesperidin) | cytosol | - | 1116045.3.1794_56.peg | -
Hesperetin 3-O-Glucuronide (Aglycone Of Hesperidin) beta-glucuronidase | H2O + Hesperetin 3-O-Glucuronide (Aglycone Of Hesperidin) → D-glucuronate + Hesperetin | cytosol | - | 1116045.3.1794_56.peg | -
Hesperetin 3-O-Glucuronide 7-Sulfate beta-glucuronidase | H2O + Hesperetin 3-O-Glucuronide 7-Sulfate → D-glucuronate + H+ + Hesperetin 7-O-Sulfate | cytosol | - | 1116045.3.1794_56.peg | -
Hesperetin 7-O-Glucuronide 3-Sulfate beta-glucuronidase | H2O + Hesperetin 7-O-Glucuronide 3-Sulfate → D-glucuronate + H+ + Hesperetin 3-O-Sulfate | cytosol | - | 1116045.3.1794_56.peg | -
ibuprofen acyl glucuronide beta-glucuronidase | H2O + ibuprofen acyl glucuronide → D-glucuronate + H+ + ibuprofen-S | cytosol | - | 1116045.3.1794_56.peg | -
Indomethacin Glucuronide beta-glucuronidase | H2O + Indomethacin Glucuronide → D-glucuronate + H+ + Indomethacin | cytosol | - | 1116045.3.1794_56.peg | -
Indanyl Glucuronide M1 beta-glucuronidase | H2O + Indanyl Glucuronide M1 → D-glucuronate + H+ + Indinavir | cytosol | - | 1116045.3.1794_56.peg | -
5-aminosalicylic acid acetylation | Acetyl-CoA + Isoniazid ⇌ N-Acetylisoniazid + CoA | cytosol | - | 1116045.3.1603_48.peg | -
Isosorbide 5-Mononitrate 2-Beta-D-Glucuronide beta-glucuronidase | H2O + Isosorbide 5-Mononitrate 2-Beta-D-Glucuronide → D-glucuronate + Isosorbide 5-Mononitrate | cytosol | - | 1116045.3.1794_56.peg | -
Ketoprofen Glucuronide beta-glucuronidase | H2O + Ketoprofen Glucuronide → D-glucuronate + H+ + Ketoprofen (2-(3-Benzoylphenyl)Propionic Acid) | cytosol | - | 1116045.3.1794_56.peg | -
Losartan-N1-glucuronide beta-glucuronidase | H2O + Losartan-N1-glucuronide → D-glucuronate + H+ + Losartan | cytosol | - | 1116045.3.1794_56.peg | -
Losartan-M4 (glucuronide derivative) beta-glucuronidase | H2O + Losartan-M4 (glucuronide derivative) → D-glucuronate + H+ + Losartan-E3174/ losartan-M6 | cytosol | - | 1116045.3.1794_56.peg | -
Losartan-N2-glucuronide / Losartan-M7 beta-glucuronidase | H2O + Losartan-N2-glucuronide / Losartan-M7 → D-glucuronate + H+ + Losartan | cytosol | - | 1116045.3.1794_56.peg | -
Midazolam-glucuronide beta-glucuronidase | H2O + Midazolam-Glucuronide → D-glucuronate + H+ + Midazolam | cytosol | - | 1116045.3.1794_56.peg | -
Midazolam Glucuronide beta-glucuronidase | H2O + Midazolam Glucuronide → D-glucuronate + Midazolam | cytosol | - | 1116045.3.1794_56.peg | -
Misonidazole Glucuronide beta-glucuronidase | H2O + Misonidazole Glucuronide → D-glucuronate + Misonidazole | cytosol | - | 1116045.3.1794_56.peg | -
Morphine 3-Glucuronide beta-glucuronidase | H2O + Morphine 3-Glucuronide → D-glucuronate + H+ + Morphine | cytosol | - | 1116045.3.1794_56.peg | -
Morphine 6-Glucuronide beta-glucuronidase | H2O + Morphine 6-Glucuronide → D-glucuronate + H+ + Morphine | cytosol | - | 1116045.3.1794_56.peg | -
Metronidazole Beta-D-Glucuronide beta-glucuronidase | H2O + Metronidazole Beta-D-Glucuronide → D-glucuronate + Metronidazole | cytosol | - | 1116045.3.1794_56.peg | -
Nisoldipine (M5) Glucuronide beta-glucuronidase | H2O + Nisoldipine (M5) Glucuronide → D-glucuronate + H+ + Nisoldipine (M5) | cytosol | - | 1116045.3.1794_56.peg | -
Norverapamil Glucuronide beta-glucuronidase | H2O + H+ + Norverapamil Glucuronide → D-glucuronate + Norverapamil | cytosol | - | 1116045.3.1794_56.peg | -
beta-glucuronidase reaction product export Norverapamil, periplasmatic | Norverapamil [cytosol] → Norverapamil [periplasm] | several | - | - | -
Nitrazepam Microbiota nitroreduction, periplasmatic | 3 H+ [periplasm] + 3 NADPH [cytosol] + Nitrazepam, Benzalin, Neozepam [periplasm] ⇌ 7-Amino Nitrozepam [periplasm] + 2 H2O [periplasm] + 3 NADP+ [cytosol] | several | - | - | -
N-Hydroxylated Phenacetin Glucuronide beta-glucuronidase | N-Hydroxylated Phenacetin Glucuronide + H2O → N-Hydroxylated Phenacetin + D-glucuronate | cytosol | - | 1116045.3.1794_56.peg | -
O-Desmethylepigalantamine Glucuronide beta-glucuronidase | H2O + O-Desmethylepigalantamine Glucuronide → D-glucuronate + O-Desmethylepigalantamine | cytosol | - | 1116045.3.1794_56.peg | -
O-Desmethylgalantamine Glucuronide beta-glucuronidase | H2O + O-Desmethylgalantamine Glucuronide → D-glucuronate + O-Desmethylgalantamine | cytosol | - | 1116045.3.1794_56.peg | -
Etravarine Monohydroxylated Glucuronide (M7) beta-glucuronidase | H2O + Etravarine Monohydroxylated Glucuronide (M7) → D-glucuronate + H+ + Etravarine Monohydroxylated (M1, M2, M3) | cytosol | - | 1116045.3.1794_56.peg | -
Phenobarbital O-Glucuronide beta-glucuronidase | H2O + Phenobarbital O-Glucuronide → D-glucuronate + P-Hydroxyphenobarbital | cytosol | - | 1116045.3.1794_56.peg | -
3-(3-Hydroxyphenyl)Propionate Glucuronide beta-glucuronidase | H2O + 3-(3-Hydroxyphenyl)Propionate Glucuronide → D-glucuronate + p-hydroxyphenylpropionic acid | cytosol | - | 1116045.3.1794_56.peg | -
Phenacetin Glucuronide beta-glucuronidase | H2O + Phenacetin Glucuronide → N-Hydroxylated Phenacetin + D-glucuronate | cytosol | - | 1116045.3.1794_56.peg | -
Probenecid Acyl Beta-D-Glucuronide beta-glucuronidase | H2O + Probenecid Acyl Beta-D-Glucuronide → D-glucuronate + H+ + Probenecid | cytosol | - | 1116045.3.1794_56.peg | -
Prontosil Glucuronide beta-glucuronidase | H2O + Prontosil Glucuronide → D-glucuronate + Prontosil | cytosol | - | 1116045.3.1794_56.peg | -
Propranolol Glucuronide beta-glucuronidase | H2O + Propranolol Glucuronide → D-glucuronate + Propranolol | cytosol | - | 1116045.3.1794_56.peg | -
Paroxetine Mii Glucuronide beta-glucuronidase | H2O + Paroxetine Mii Glucuronide → D-glucuronate + H+ + Paroxetine Mii | cytosol | - | 1116045.3.1794_56.peg | -
Paroxetine Mi Glucuronide beta-glucuronidase | H2O + Paroxetine Mi Glucuronide → D-glucuronate + H+ + Paroxetine Mi | cytosol | - | 1116045.3.1794_56.peg | -
pitavastatin-glucuronide beta-glucuronidase | 2 H2O + pitavastatin-glucuronide → 2 D-glucuronate + 2 H+ + pitavastatin | cytosol | - | 1116045.3.1794_56.peg | -
pravastatin glucuronide beta-glucuronidase | H2O + pravastatin glucuronide → D-glucuronate + pravastatin | cytosol | - | 1116045.3.1794_56.peg | -
Lactam N-Glucuronide Of R406 beta-glucuronidase | H2O + Lactam N-Glucuronide Of R406 → D-glucuronate + H+ + R406 | cytosol | - | 1116045.3.1794_56.peg | -
Glucuronide R529 beta-glucuronidase | H2O + Glucuronide R529 → D-glucuronate + H+ + R529 | cytosol | - | 1116045.3.1794_56.peg | -
Regorafenib-glucuronide beta-glucuronidase | H2O + regorafenib-N-ß-glucuronide → D-glucuronate + H+ + Regorafenib | cytosol | - | 1116045.3.1794_56.peg | -
Repaglinide Acyl-Beta-D-Glucuronide beta-glucuronidase | H2O + Repaglinide Acyl-Beta-D-Glucuronide → D-glucuronate + H+ + Repaglinide | cytosol | - | 1116045.3.1794_56.peg | -
SKF 104557 Carbamyl Glucuronide beta-glucuronidase | H2O + SKF 104557 Carbamyl Glucuronide → CO2 + D-glucuronate + H+ + SKF 104557 (N-Despropyl Ropinirole) | cytosol | - | 1116045.3.1794_56.peg | -
SKF 96990 Glucuronide beta-glucuronidase | H2O + SKF 96990 Glucuronide → D-glucuronate + SKF 96990 | cytosol | - | 1116045.3.1794_56.peg | -
SKF 89124 Glucuronide beta-glucuronidase | H2O + SKF 89124 Glucuronide → D-glucuronate + Hydroxy Ropinirole | cytosol | - | 1116045.3.1794_56.peg | -
rosuvastatin-glucuronide beta-glucuronidase | 2 H2O + rosuvastatin-glucuronide → 2 D-glucuronate + 2 H+ + rosuvastatin | cytosol | - | 1116045.3.1794_56.peg | -
R-6-Hydroxywarfarin Glucuronate beta-glucuronidase | R-6-Hydroxywarfarin Glucuronate + H2O → R-6-Hydroxywarfarin + D-glucuronate + 2 H+ | cytosol | - | 1116045.3.1794_56.peg | -
R-7-Hydroxy Warfarin Glucuronate beta-glucuronidase | R-7-Hydroxy Warfarin Glucuronate + H2O → R-7-Hydroxywarfarin + D-glucuronate + 2 H+ | cytosol | - | 1116045.3.1794_56.peg | -
R-8-Hydroxywarfarin Glucuronate beta-glucuronidase | R-8-Hydroxywarfarin Glucuronate + H2O → R-8-Hydroxywarfarin + D-glucuronate + 2 H+ | cytosol | - | 1116045.3.1794_56.peg | -
SCH 488128 beta-glucuronidase | H2O + SCH 488128 → Ezetimibe + D-glucuronate | cytosol | - | 1116045.3.1794_56.peg | -
SCH 57871 Glucuronide beta-glucuronidase | H2O + SCH 57871 Glucuronide → D-glucuronate + SCH 57871 | cytosol | - | 1116045.3.1794_56.peg | -
Selenate reductase (2-demethylmenaquinone), periplasmatic | 2-Demethylmenaquinol 8 [cytosol] + selenate [periplasm] → 2-Demethylmenaquinone 8 [cytosol] + H2O [periplasm] + selenite [periplasm] | several | - | - | -
Selenate reductase (Menaquinol), periplasmatic | Menaquinol 8 [cytosol] + selenate [periplasm] → H2O [periplasm] + Menaquinone 8 [cytosol] + selenite [periplasm] | several | - | - | -
Nw 1689 Acyl Glucuronide beta-glucuronidase | H2O + Nw 1689 Acyl Glucuronide → D-glucuronate + H+ + Nw 1689 (N-Dealkylated Safinamide) | cytosol | - | 1116045.3.1794_56.peg | -
Sulfathiazole Glucuronide beta-glucuronidase | H2O + Sulfathiazole Glucuronide → D-glucuronate + Sulfathiazole | cytosol | - | 1116045.3.1794_56.peg | -
simvastatin-acyl-glucuronide beta-glucuronidase | H2O + simvastatin-acyl-glucuronide → D-glucuronate + H+ + simvastatin dihydroxy acid form | cytosol | - | 1116045.3.1794_56.peg | -
2-Sulfamoylacetylphenol Glucuronide beta-glucuronidase | H2O + 2-Sulfamoylacetylphenol Glucuronide → D-glucuronate + H+ + 2-Sulfamoylacetylphenol | cytosol | - | 1116045.3.1794_56.peg | -
SN38 glucuronide beta-glucuronidase | H2O + SN38 glucuronide → D-glucuronate + H+ + SN-38 | cytosol | - | 1116045.3.1794_56.peg | -
Sulfinpyrazone Glucuronide beta-glucuronidase | H2O + Sulfinpyrazone Glucuronide → D-glucuronate + Sulfinpyrazone | cytosol | - | 1116045.3.1794_56.peg | -
Sulfinpyrazone Sulfone Glucuronide beta-glucuronidase | H2O + Sulfinpyrazone Sulfone Glucuronide → D-glucuronate + Sulfinpyrazone Sulfone | cytosol | - | 1116045.3.1794_56.peg | -
Sitagliptin M3 (Ether Glucuronide Conjugate Of A Hydroxylated Derivative) beta-glucuronidase | H2O + Sitagliptin M3 (Ether Glucuronide Conjugate Of A Hydroxylated Derivative) → D-glucuronate + Sitagliptin | cytosol | - | 1116045.3.1794_56.peg | -
Sitagliptin M4 (N-Carbomyl Glucuronide Conjugate) beta-glucuronidase | H2O + H+ + Sitagliptin M4 (N-Carbomyl Glucuronide Conjugate) → CO2 + D-glucuronate + Sitagliptin | cytosol | - | 1116045.3.1794_56.peg | -
S-4-Hydroxywarfarin Glucuronate beta-glucuronidase | S-4-Hydroxywarfarin Glucuronate + H2O → S-4-Hydroxywarfarin + D-glucuronate + 2 H+ | cytosol | - | 1116045.3.1794_56.peg | -
S-6-Hydroxywarfarin Glucuronate beta-glucuronidase | S-6-Hydroxywarfarin Glucuronate + H2O → S-6-Hydroxywarfarin + D-glucuronate + 2 H+ | cytosol | - | 1116045.3.1794_56.peg | -
N-(2-Methyl-3-Chlorophenyl)-Anthranilic Acid beta-glucuronidase | H2O + N-(2-Methyl-3-Chlorophenyl)-Anthranilic Acid → D-glucuronate + H+ + Tolfenamic Acid | cytosol | - | 1116045.3.1794_56.peg | -
Troglitazone Glucuronide beta-glucuronidase | H2O + Troglitazone Glucuronide → D-glucuronate + Troglitazone | cytosol | - | 1116045.3.1794_56.peg | -
NAD(P) transhydrogenase, periplasmatic | 2 H+ [periplasm] + NADH [cytosol] + NADP+ [cytosol] → 2 H+ [cytosol] + NAD+ [cytosol] + NADPH [cytosol] | several | 1.6.1.1 | - | -
N-(2-Hydroxymethyl-3-Chlorophenyl)-Anthranilic Acid beta-glucuronidase | H2O + N-(2-Hydroxymethyl-3-Chlorophenyl)-Anthranilic Acid → D-glucuronate + H+ + Tolfenamic Acid 2 | cytosol | - | 1116045.3.1794_56.peg | -
N-(2-Hydroxymethyl-3-Chloro-4-Hydroxyphenyl)-Anthranilic Acid beta-glucuronidase | H2O + N-(2-Hydroxymethyl-3-Chloro-4-Hydroxyphenyl)-Anthranilic Acid → D-glucuronate + H+ + Tolfenamic Acid 2A | cytosol | - | 1116045.3.1794_56.peg | -
N-(2-Formyl-3-Chlorophenyl) Anthranilic Acid beta-glucuronidase | H2O + N-(2-Formyl-3-Chlorophenyl) Anthranilic Acid → D-glucuronate + H+ + Tolfenamic Acid 3 | cytosol | - | 1116045.3.1794_56.peg | -
Tolfenamic Acid M4A beta-glucuronidase | H2O + Tolfenamic Acid M4A → D-glucuronate + H+ + Tolfenamic Acid 1A | cytosol | - | 1116045.3.1794_56.peg | -
N-(2-Methyl-3- Chloro-4-Hydroxyphenyl)-Anthranilic Acid beta-glucuronidase | H2O + N-(2-Methyl-3- Chloro-4-Hydroxyphenyl)-Anthranilic Acid → D-glucuronate + H+ + Tolfenamic Acid 1A | cytosol | - | 1116045.3.1794_56.peg | -
Tolfenamic Acid M5A beta-glucuronidase | H2O + Tolfenamic Acid M5A → D-glucuronate + Tolfenamic Acid 1B | cytosol | - | 1116045.3.1794_56.peg | -
Tolfenamic Acid M5B beta-glucuronidase | H2O + Tolfenamic Acid M5B → D-glucuronate + N-(2-Methyl-3-Chloro-5-Hydroxyphenyl)-Anthranilic Acid | cytosol | - | 1116045.3.1794_56.peg | -
N-(2-Methyl-3-Chloro-5-Hydroxyphenyl)-Anthranilic Acid beta-glucuronidase | H2O + N-(2-Methyl-3-Chloro-5-Hydroxyphenyl)-Anthranilic Acid → D-glucuronate + H+ + Tolfenamic Acid 1B | cytosol | - | 1116045.3.1794_56.peg | -
N-(2-Carboxy-3-Chlorophenyl)-Anthranilic Acid beta-glucuronidase | H2O + N-(2-Carboxy-3-Chlorophenyl)-Anthranilic Acid → D-glucuronate + H+ + Tolfenamic Acid 4 | cytosol | - | 1116045.3.1794_56.peg | -
N-(2-Methyl-3-Chloro-4-Metoxyphenyl)-Anthranilic Acid beta-glucuronidase | H2O + N-(2-Methyl-3-Chloro-4-Metoxyphenyl)-Anthranilic Acid → D-glucuronate + H+ + Tolfenamic Acid 1X | cytosol | - | 1116045.3.1794_56.peg | -
Telmisartan Glucuronide beta-glucuronidase | H2O + Telmisartan Glucuronide → D-glucuronate + H+ + Telmisartan | cytosol | - | 1116045.3.1794_56.peg | -
Tolcapone N-Acetyl Amino Glucuronide beta-glucuronidase | H2O + Tolcapone N-Acetyl Amino Glucuronide → D-glucuronate + Tolcapone N-Acetyl Amino Metabolite | cytosol | - | 1116045.3.1794_56.peg | -
Tolcapone Amine Glucuronide beta-glucuronidase | H2O + Tolcapone Amine Glucuronide → D-glucuronate + Tolcapone Amine Derivative | cytosol | - | 1116045.3.1794_56.peg | -
Tolcapone 3-Beta-D-Glucuronide beta-glucuronidase | H2O + Tolcapone 3-Beta-D-Glucuronide → D-glucuronate + Tolcapone | cytosol | - | 1116045.3.1794_56.peg | -
Tempol 1-O-Glucuronide And 4-O-Glucoside beta-glucuronidase | H2O + Tempol 1-O-Glucuronide And 4-O-Glucoside → D-glucuronate + H+ + Tempol 4-O-Glucoside | cytosol | - | 1116045.3.1794_56.peg | -
Tempol 4-O-Glucuronide beta-glucuronidase | H2O + Tempol 4-O-Glucuronide → D-glucuronate + H+ + Tempol Hydroxylamine | cytosol | - | 1116045.3.1794_56.peg | -
thiomethyl-sulphoxide-acetaminophen-glucuronide beta-glucuronidase | H2O + thiomethyl-sulphoxide-acetaminophen-glucuronide → D-glucuronate + thiomethyl-sulphoxide-conjugate-acetaminophen | cytosol | - | 1116045.3.1794_56.peg | -
Eltrombopag M3 (Glucuronide Conjugate) beta-glucuronidase | 2 S-Adenosyl-L-homocysteine + Eltrombopag M3 (Glucuronide Conjugate) + 4 H+ + 2 NADH → 2 S-Adenosyl-L-methionine + D-glucuronate + 2 NAD+ + Sb-611855 (Intermediate Of M3) | cytosol | - | 1116045.3.1794_56.peg | -
glucuronide-conjugate of 3-methoxy-acetaminophen beta-glucuronidase | S-Adenosyl-L-methionine + glucuronide-conjugate of 3-methoxy-acetaminophen + H2O → 3-methoxy-acetaminophen + S-Adenosyl-L-homocysteine + D-glucuronate + H+ | cytosol | - | 1116045.3.1794_56.peg | -